One subsystem of AGORA2 Bacillus subtilis subsp subtilis str BAB 1, a genome-scale metabolic model of Bacillus subtilis subsp subtilis str BAB 1, version 2.01: 14 reactions and 18 genes.

1. Acetyl-CoA:acetoacetyl-CoA transferase, reversible, EC 2.8.3.8
   Acetoacetyl-CoA + Acetate <=> Acetoacetate + Acetyl-CoA  (cytosol)
   Genes: I653_RS10215 and I653_RS10210
   MetaNetX MNXR340

2. (R)-3-Hydroxybutanoate:NAD+ oxidoreductase, EC 1.1.1.30
   (R)-3-hydroxybutyrate + NAD+ <=> Acetoacetate + H+ + NADH  (cytosol)
   Genes: I653_RS18900
   MetaNetX MNXR943

3. acetoin dehydrogenase complex, EC 2.3.1.190
   (R)-Acetoin + CoA + NAD+ <=> Acetaldehyde + Acetyl-CoA + H+ + NADH  (cytosol)
   Genes: I653_RS04175 and I653_RS04180 and I653_RS04185 and I653_RS04190
   MetaNetX MNXR9077

4. Acetyl-CoA:butyrate-CoA transferase, reversible, EC 2.8.3.8
   Acetate + Butanoyl-CoA <=> Acetyl-CoA + Butyrate  (cytosol)
   Genes: I653_RS10215 and I653_RS10210
   MetaNetX MNXR980

5. Butyrate kinase, reversible, EC 2.7.2.7
   ATP + Butyrate <=> ADP + Butanoyl phosphate  (cytosol)
   Genes: I653_RS11450
   MetaNetX MNXR6040

6. acetolactate decarboxylase, EC 4.1.1.5
   (S)-2-Acetolactate + H+ => (R)-Acetoin + CO2  (cytosol)
   Genes: I653_RS17385
   MetaNetX MNXR79588

7. R R butanediol dehydrogenase, EC 1.1.1.4
   R R 2 3 Butanediol + NAD+ <=> (R)-Acetoin + H+ + NADH  (cytosol)
   Genes: I653_RS03270
   MetaNetX MNXR79587

8. Hydroxymethylglutaryl-CoA lyase, EC 4.1.3.4
   Hydroxymethylglutaryl-CoA => Acetoacetate + Acetyl-CoA  (cytosol)
   Genes: I653_RS09480
   MetaNetX MNXR2984

9. malate decarboxylating oxidoreductase (decarboxylating), EC 1.1.1.83
   D-Malate + NAD+ => CO2 + NADH + Pyruvate  (cytosol)
   Genes: I653_RS02185 and I653_RS02185
   MetaNetX MNXR3382

10. acetoacetyl-CoA reductase reversible
   Acetoacetyl-CoA + H+ + NADPH => (S)-3-hydroxybutanoyl-CoA(4-) + NADP+  (cytosol)
   Genes: I653_RS11495

11. (S,S)-Butane-2,3-diol:NAD+ oxidoreductase, EC 1.1.1.76
   (S,S)-2,3-Butanediol + NAD+ <=> (S)-Acetoin + H+ + NADH  (cytosol)
   Genes: I653_RS03270
   MetaNetX MNXR7182

12. succinate-semialdehyde dehydrogenase (NADP), reversible, EC 1.2.1.16
   H2O + NADP+ + Succinic semialdehyde <=> 2 H+ + NADPH + Succinate  (cytosol)
   MetaNetX MNXR4910

13. acyl-CoA dehydrogenase (butanoyl-CoA), EC 1.3.8.1
   crotonoyl-CoA(4-) + H+ + NADH <=> Butanoyl-CoA + NAD+  (cytosol)
   Genes: I653_RS02445 or I653_RS17975 or I653_RS11490 or I653_RS15700
   MetaNetX MNXR410

14. acyl-CoA dehydrogenase (butanoyl-CoA)
   Butanoyl-CoA + FAD => crotonoyl-CoA(4-) + FADH2  (cytosol)
   Genes: I653_RS09500

Genes: I653_RS10215, I653_RS10210, I653_RS17385, I653_RS02445, I653_RS17975, I653_RS11490, I653_RS15700, I653_RS09500, I653_RS04175, I653_RS04180, I653_RS04185, I653_RS04190, I653_RS18900, I653_RS03270, I653_RS11450, I653_RS09480, I653_RS02185, I653_RS11495

Subsystem: Butanoate metabolism